One subsystem of 1262914.0 (lanl/friendlyNets), a genome-scale metabolic model of Phascolarctobacterium sp. CAG:207: 11 reactions and 5 genes.
The model file names no subsystems; reactions are grouped by the subsystem or pathway that their identifiers have in BiGG, VMH, KEGG or MetaCyc, so a group may be only a fragment of its pathway.

- 2-Oxoglutarate + L-Tyrosine ⇌ L-Glutamate + p-hydroxyphenylpyruvate in the cytosol. L-Tyrosine:2-oxoglutarate aminotransferase (EC 2.6.1.1, 2.6.1.5, 2.6.1.57), encoded by CDB45834.1 or CDB46383.1 or CDB45717.1 or CDB46422.1 or CDB45834.1 or CDB45466.1 or CDB45834.1.
- Chorismate → 4-Hydroxybenzoate + Pyruvate in the cytosol. chorismate pyruvate-lyase (4-hydroxybenzoate-forming) (EC 4.1.3.40), no gene assigned.
- 4-Hydroxybenzoate + Farnesylfarnesylgeraniol → 3-Octaprenyl-4-hydroxybenzoate + PPi + H+ in the cytosol. all-trans-octaprenyl-diphosphate:4-hydroxybenzoate 3-octaprenyltransferase (EC 2.5.1.-, 2.5.1.39), no gene assigned.
- Chorismate → Isochorismate in the cytosol. Chorismate hydroxymutase (EC 5.4.4.2, 5.4.99.6), no gene assigned.
- Isochorismate + 2-Oxoglutarate + H+ → CO2 + 2-Succinyl-5-enolpyruvyl-6-hydroxy-3-cyclohexene-1-carboxylate in the cytosol. 2-succinyl-5-enolpyruvyl-6-hydroxy-3-cyclohexene-1-carboxylate synthase (EC 2.2.1.9), no gene assigned.
- 2-Succinyl-5-enolpyruvyl-6-hydroxy-3-cyclohexene-1-carboxylate → SHCHC + Pyruvate in the cytosol. 2-succinyl-6-hydroxy-2,4-cyclohexadiene-1-carboxylate synthase (EC 4.2.99.20), no gene assigned.
- SHCHC → H2O + Succinylbenzoate in the cytosol. (1R,6R)-6-hydroxy-2-succinylcyclohexa-2,4-diene-1-carboxylate hydrolyase (2-succinylbenzoate-forming) (EC 4.2.1.113), no gene assigned.
- Succinylbenzoate + ATP + CoA → PPi + AMP + H+ + Succinylbenzoyl-CoA in the cytosol. O-Succinylbenzoate:CoA ligase (AMP-forming) (EC 6.2.1.26), no gene assigned.
- 2-Octaprenyl-6-methoxyphenol + NADPH + O2 → H2O + NADP + H+ + 2-Octaprenyl-6-methoxy-1,4-benzoquinone in the cytosol. rxn03396 (EC 1.14.13.-), no gene assigned.
- 2-Octaprenyl-6-methoxy-1,4-benzoquinone + S-Adenosyl-L-methionine → 2-Octaprenyl-3-methyl-6-methoxy-1,4-benzoquinone + S-Adenosyl-homocysteine + H+ in the cytosol. rxn03397_c0 (EC 2.1.1.201), no gene assigned.
- NADPH + O2 + H+ + 2-Octaprenyl-3-methyl-6-methoxy-1,4-benzoquinone → 2-Octaprenyl-3-methyl-5-hydroxy-6-methoxy-1,4-benzoquinone + H2O + NADP in the cytosol. 2-Octaprenyl-3-methyl-6-methoxy-1,4-benzoquinone ,NADPH2:oxygen oxidoreductase (EC 1.14.13.-), no gene assigned.

Genes: CDB45834.1, CDB46383.1, CDB45717.1, CDB46422.1, CDB45466.1

Subsystem: Ubiquinone and other terpenoid-quinone biosynthesis